One subsystem of Leptolyngbya_sp.O-77 (paromita98/RECONSTRUCTION-OF-GENOME-SCALE-METABOLIC-MODEL), a genome-scale metabolic model of an organism or community that the file does not name: 20 reactions and 2 genes.

reaction | equation | compartment | EC | gene rule | PMID
Palmitoyl-CoA hydrolase | H2O + Palmitoyl-CoA -> H+ + CoA + Palmitate | cytosol | 3.1.2.2 | - | -
Dodecanoyl-[acyl-carrier-protein] hydrolase | H2O + Dodecanoyl-ACP -> H+ + ACP + ddca | cytosol | 3.1.2.21 | NZ_AP017367_1_1132494_1134830 or NZ_AP017367_1_3479093_3476793 | -
fatty-acyl-ACP hydrolase | H2O + Decanoyl-ACP -> H+ + ACP + Decanoate | cytosol | 3.1.2.14 | - | -
fatty-acyl-ACP hydrolase | H2O + Myristoyl-ACP -> H+ + ACP + Myristic acid | cytosol | 3.1.2.14 | - | -
fatty-acyl-ACP hydrolase | H2O + Octanoyl-ACP -> H+ + ACP + octanoate | cytosol | 3.1.2.14 | - | -
decanoyl-CoA hydrolase | H2O + Decanoyl-CoA -> H+ + CoA + Decanoate | cytosol | 3.1.2.2 | - | -
lauroyl-CoA hydrolase | H2O + Lauroyl-CoA -> H+ + CoA + ddca | cytosol | 3.1.2.2 | - | -
myristoyl-CoA hydrolase | H2O + Myristoyl-CoA -> H+ + CoA + Myristic acid | cytosol | 3.1.2.2 | - | -
Stearoyl-CoA hydrolase | H2O + strcoa -> H+ + CoA + ocdca | cytosol | 3.1.2.2 | - | -
fatty-acyl-ACP hydrolase | H2O + Octadecanoyl-ACP -> H+ + ACP + ocdca | cytosol | 3.1.2.14 | - | -
Icosanoyl-CoA hydrolase | H2O + Icosanoyl-CoA -> 2 H+ + CoA + Arachidic acid | cytosol | 3.1.2.2 | - | -
Oleoyl-CoA hydrolase | H2O + Oleoyl-CoA -> H+ + CoA + Oleate | cytosol | 3.1.2.2 | - | -
Linoleoyl-CoA hydrolase | H2O + Linoleoyl-CoA -> 2 H+ + CoA + Linoleate | cytosol | 3.1.2.2 | - | -
rxn11713 | H2O + alpha-Linolenoyl-CoA -> 2 H+ + CoA + Linolenate | cytosol | 3.1.2.2 | - | -
rxn11714 | H2O + (5Z,8Z,11Z,14Z,17Z)-Icosapentaenoyl-CoA -> 2 H+ + CoA + Eicosapentaenoic acid | cytosol | 3.1.2.2 | - | -
rxn11715 | H2O + (4Z,7Z,10Z,13Z,16Z,19Z)-Docosahexaenoyl-CoA -> 2 H+ + CoA + Docosahexaenoic acid | cytosol | 3.1.2.2 | - | -
rxn11716 | H2O + gamma-Linolenoyl-CoA -> 2 H+ + CoA + Gamolenic acid | cytosol | 3.1.2.2 | - | -
rxn11717 | H2O + 8,11,14-Icosatrienoyl-CoA -> 2 H+ + CoA + 8,11,14-Icosatrienoate | cytosol | 3.1.2.2 | - | -
rxn11718 | H2O + Arachidonyl-CoA -> 2 H+ + CoA + Arachidonate | cytosol | 3.1.2.2 | - | -
RXN-9548 | H2O + Stearoyl-[acyl-carrier protein] -> H+ + ACP + ocdca | cytosol | 3.1.2.14 | - | -

Subsystem: bacterial bioluminescence